Mergem of draft translated to metanetx (mergem v1.1.0) (natJimenez/eukaryo_methods), a genome-scale metabolic model of an organism or community that the file does not name: subsystems with one or two reactions (part 4 of 11)
The model file names no subsystems; reactions are grouped by the subsystem or pathway that their identifiers have in BiGG, VMH, KEGG or MetaCyc, so a group may be only a fragment of its pathway.

itaconate degradation
- (3S)-citramalyl-CoA => pyruvate + acetyl-CoA in the cytosol. (S)-citramalyl-CoA lyase, encoded by gp_EGW__ZERO____NINE____THREE____SIX____FOUR______FOUR____SIX______ONE__.

creatine-phosphate biosynthesis
- creatine + ATP <=> H+ + ADP + Nω-phosphocreatine in the cytosol. creatine kinase, encoded by gp_EGW__ZERO____ONE____ONE____NINE____NINE______FOUR____SIX______ONE__ or gp_EGW__ZERO____SEVEN____SEVEN____ZERO____ZERO______FOUR____SIX______ONE__ or gp_EGV__NINE____FOUR____EIGHT____EIGHT____ONE______FOUR____SIX______ONE__ or gp_EGV__NINE____SEVEN____TWO____ZERO____NINE______FOUR____SIX______ONE__ or gp_EGW__ZERO____ONE____TWO____ZERO____ZERO______FOUR____SIX______ONE__ or gp_EGV__NINE____TWO____TWO____NINE____SEVEN______FOUR____SIX______ONE__.

L-cysteine biosynthesis III (from L-homocysteine)
- L-serine + L-homocysteine <=> H2O + L-cystathionine in the cytosol. cystathionine β-synthase, encoded by gp_EGW__ZERO____TWO____NINE____TWO____ZERO______FOUR____SIX______ONE__.

L-cysteine biosynthesis VI (reverse transsulfuration)
- L-serine + L-homocysteine <=> H2O + L-cystathionine in the cytosol. cystathionine β-synthase, encoded by gp_EGW__ZERO____TWO____NINE____TWO____ZERO______FOUR____SIX______ONE__.
- O-succinyl-L-homoserine + L-cysteine <=> L-cystathionine + succinate + H+ in the cytosol. cystathionine gamma-synthase, encoded by gp_EGW__ZERO____SIX____FIVE____EIGHT____FOUR______FOUR____SIX______ONE__.

L-cysteine degradation III
- L-cysteine + 2-oxoglutarate <=> 3-mercaptopyruvate + L-glutamate in the cytosol. L-cysteine transaminase, encoded by gp_EGW__ZERO____ONE____SEVEN____FIVE____FIVE______FOUR____SIX______ONE__ or gp_EGV__NINE____NINE____THREE____ZERO____FIVE______FOUR____SIX______ONE__.
- 3-mercaptopyruvate + a reduced thioredoxin => pyruvate + hydrogen sulfide + an oxidized thioredoxin in the cytosol. 3-mercaptopyruvate:cyanide sulfurtransferase, encoded by gp_EGW__ONE____TWO____SEVEN____FOUR____ZERO______FOUR____SIX______ONE__ or gp_EGW__ONE____TWO____SEVEN____FOUR____ONE______FOUR____SIX______ONE__.

hydrogen sulfide biosynthesis I
- L-cysteine + 2-oxoglutarate <=> 3-mercaptopyruvate + L-glutamate in the cytosol. L-cysteine transaminase, encoded by gp_EGW__ZERO____ONE____SEVEN____FIVE____FIVE______FOUR____SIX______ONE__ or gp_EGV__NINE____NINE____THREE____ZERO____FIVE______FOUR____SIX______ONE__.

pyrimidine nucleobases salvage II
- cytosine + H2O + H+ => uracil + ammonium in the cytosol. cytosine deaminase, encoded by gp_EGW__ZERO____FOUR____ONE____FOUR____NINE______FOUR____SIX______ONE__.

pyrimidine ribonucleosides salvage III
- cytosine + H2O + H+ => uracil + ammonium in the cytosol. cytosine deaminase, encoded by gp_EGW__ZERO____FOUR____ONE____FOUR____NINE______FOUR____SIX______ONE__.

pyrimidine ribonucleosides salvage II
- H+ + H2O + cytidine => uridine + ammonium in the cytosol. cytidine deaminase, encoded by gp_EGW__ZERO____FOUR____ONE____FOUR____NINE______FOUR____SIX______ONE__ or gp_EGW__ZERO____ZERO____TWO____FOUR____NINE______FOUR____SIX______ONE__ or gp_EGW__ZERO____FOUR____SIX____THREE____THREE______FOUR____SIX______ONE__ or gp_EGW__ZERO____FOUR____ONE____FOUR____EIGHT______FOUR____SIX______ONE__ or gp_EGW__ZERO____ONE____SIX____EIGHT____ONE______FOUR____SIX______ONE__.

pyrimidine ribonucleosides degradation
- H+ + H2O + cytidine => uridine + ammonium in the cytosol. cytidine deaminase, encoded by gp_EGW__ZERO____FOUR____ONE____FOUR____NINE______FOUR____SIX______ONE__ or gp_EGW__ZERO____ZERO____TWO____FOUR____NINE______FOUR____SIX______ONE__ or gp_EGW__ZERO____FOUR____SIX____THREE____THREE______FOUR____SIX______ONE__ or gp_EGW__ZERO____FOUR____ONE____FOUR____EIGHT______FOUR____SIX______ONE__ or gp_EGW__ZERO____ONE____SIX____EIGHT____ONE______FOUR____SIX______ONE__.
- phosphate + uridine <=> α-D-ribose-1-phosphate + uracil in the cytosol. uridine phosphorylase, encoded by gp_EGV__NINE____EIGHT____FIVE____SIX____EIGHT______FOUR____SIX______ONE__ or gp_EGW__ZERO____SEVEN____TWO____TWO____SIX______FOUR____SIX______ONE__.

arsenite oxidation I (respiratory)
- oxygen [cytosol] + 8 H+ [cytosol] + 4 a reduced c-type cytochrome [extracellular] => 4 H+ [extracellular] + 2 H2O [cytosol] + 4 an oxidized c-type cytochrome [extracellular]. cytochrome-c oxidase, encoded by gp_EGV__NINE____EIGHT____SIX____TWO____NINE______FOUR____SIX______ONE__ or gp_EGW__ZERO____TWO____EIGHT____FOUR____TWO______FOUR____SIX______ONE__ or gp_EGW__ZERO____SIX____EIGHT____NINE____NINE______FOUR____SIX______ONE__ or gp_EGW__ZERO____FOUR____ZERO____ONE____FIVE______FOUR____SIX______ONE__ or gp_EGW__ZERO____SIX____FOUR____FOUR____NINE______FOUR____SIX______ONE__ or gp_EGW__ZERO____THREE____SEVEN____ZERO____FOUR______FOUR____SIX______ONE__ or gp_EGV__NINE____NINE____FIVE____SIX____TWO______FOUR____SIX______ONE__ or gp_EGW__ONE____FOUR____SIX____ONE____ONE______FOUR____SIX______ONE__ or gp_EGW__ZERO____FIVE____THREE____ZERO____EIGHT______FOUR____SIX______ONE__ or gp_EGW__ONE____FOUR____FOUR____TWO____FIVE______FOUR____SIX______ONE__ or gp_EGW__ZERO____THREE____SEVEN____EIGHT____NINE______FOUR____SIX______ONE__ or gp_EGW__ZERO____THREE____ONE____EIGHT____ZERO______FOUR____SIX______ONE__ or gp_EGW__ONE____TWO____NINE____ONE____SIX______FOUR____SIX______ONE__ or gp_EGV__NINE____FOUR____ONE____ZERO____FIVE______FOUR____SIX______ONE__.

methylglyoxal degradation VI
- (R)-lactate + 2 an oxidized c-type cytochrome => pyruvate + 2 a reduced c-type cytochrome + 2 H+ in the cytosol. D-lactate ferricytochrome c oxidoreductase, encoded by gp_EGW__ONE____TWO____NINE____EIGHT____SEVEN______FOUR____SIX______ONE__ or gp_EGV__NINE____FIVE____THREE____THREE____NINE______FOUR____SIX______ONE__.

2'-deoxy-alpha-D-ribose 1-phosphate degradation
- 2-deoxy-α-D-ribose 1-phosphate <=> 2-deoxy-D-ribose 5-phosphate in the cytosol. D-deoxyribose 1,5-phosphomutase, encoded by gp_EGW__ZERO____FIVE____THREE____SIX____NINE______FOUR____SIX______ONE__ or gp_EGW__ZERO____NINE____SIX____SIX____TWO______FOUR____SIX______ONE__.
- 2-deoxy-D-ribose 5-phosphate <=> acetaldehyde + D-glyceraldehyde 3-phosphate in the cytosol. deoxyribose-phosphate aldolase, encoded by gp_EGV__NINE____FOUR____FOUR____SEVEN____SEVEN______FOUR____SIX______ONE__ or gp_EGV__NINE____FIVE____SEVEN____FOUR____ONE______FOUR____SIX______ONE__ or gp_EGW__ZERO____SEVEN____FIVE____TWO____ONE______FOUR____SIX______ONE__.

ribitol degradation
- ATP + D-ribulose <=> H+ + ADP + D-ribulose 5-phosphate in the cytosol. D-ribulokinase, encoded by gp_EGW__ONE____ZERO____FIVE____THREE____SEVEN______FOUR____SIX______ONE__.

D-arabinose degradation II
- ATP + D-ribulose <=> H+ + ADP + D-ribulose 5-phosphate in the cytosol. D-ribulokinase, encoded by gp_EGW__ONE____ZERO____FIVE____THREE____SEVEN______FOUR____SIX______ONE__.

D-xylose degradation III
- D-xylopyranose + NADP+ <=> D-xylono-1,5-lactone + NADPH + H+ in the cytosol. D-XYLOSE-1-DEHYDROGENASE-NADP+-RXN, encoded by gp_EGW__ZERO____FIVE____THREE____SIX____FOUR______FOUR____SIX______ONE__ or gp_EGW__ZERO____THREE____NINE____EIGHT____ONE______FOUR____SIX______ONE__.

xylitol degradation
- xylitol + NAD+ <=> D-xylulose + NADH + H+ in the cytosol. D-xylulose reductase, encoded by gp_EGV__NINE____SEVEN____ONE____EIGHT____FOUR______FOUR____SIX______ONE__.
- D-xylulose + ATP => H+ + D-xylulose 5-phosphate + ADP in the cytosol. xylulokinase, encoded by gp_EGW__ZERO____ZERO____EIGHT____TWO____NINE______FOUR____SIX______ONE__.

pyrimidine deoxyribonucleotides dephosphorylation
- dCTP + H2O => H+ + dCMP + diphosphate in the cytosol. dCTP pyrophosphohydrolase, encoded by gp_EGW__ZERO____NINE____EIGHT____FOUR____SEVEN______FOUR____SIX______ONE__ or gp_EGW__ZERO____FOUR____SEVEN____ONE____FOUR______FOUR____SIX______ONE__ or gp_EGV__NINE____FIVE____EIGHT____ZERO____ZERO______FOUR____SIX______ONE__ or gp_EGW__ONE____THREE____SIX____ZERO____SEVEN______FOUR____SIX______ONE__ or gp_EGW__ZERO____FIVE____SIX____FIVE____SIX______FOUR____SIX______ONE__ or gp_EGW__ZERO____FOUR____SEVEN____ONE____FIVE______FOUR____SIX______ONE__ or gp_EGV__NINE____TWO____FOUR____TWO____EIGHT______FOUR____SIX______ONE__ or gp_EGV__NINE____SEVEN____ONE____THREE____FOUR______FOUR____SIX______ONE__.
- dUTP + H2O => H+ + dUMP + diphosphate in the cytosol. nucleoside triphosphate diphosphatase, encoded by gp_EGW__ZERO____NINE____EIGHT____FOUR____SEVEN______FOUR____SIX______ONE__ or gp_EGW__ZERO____FOUR____SEVEN____ONE____FOUR______FOUR____SIX______ONE__ or gp_EGV__NINE____FIVE____EIGHT____ZERO____ZERO______FOUR____SIX______ONE__ or gp_EGW__ONE____THREE____SIX____ZERO____SEVEN______FOUR____SIX______ONE__ or gp_EGW__ZERO____FIVE____SIX____FIVE____SIX______FOUR____SIX______ONE__ or gp_EGW__ZERO____FOUR____SEVEN____ONE____FIVE______FOUR____SIX______ONE__ or gp_EGV__NINE____TWO____FOUR____TWO____EIGHT______FOUR____SIX______ONE__ or gp_EGV__NINE____SEVEN____ONE____THREE____FOUR______FOUR____SIX______ONE__.

hypusine biosynthesis
- an [eIF5A-precursor]-deoxyhypusine + oxygen + a reduced unknown electron carrier => an [eIF5A]-hypusine + H2O + an oxidized unknown electron carrier in the cytosol. deoxyhypusine hydroxylase, encoded by gp_EGW__ZERO____THREE____ONE____ONE____SEVEN______FOUR____SIX______ONE__.

guanosine deoxyribonucleotides de novo biosynthesis I
- GDP + a reduced thioredoxin => H2O + dGDP + an oxidized thioredoxin in the cytosol. GDP reductase, encoded by gp_EGW__ZERO____NINE____NINE____EIGHT____SEVEN______FOUR____SIX______ONE__ or gp_EGW__ZERO____NINE____FIVE____SIX____FIVE______FOUR____SIX______ONE__ or gp_EGW__ZERO____ZERO____ZERO____ONE____FIVE______FOUR____SIX______ONE__ or gp_EGV__NINE____SIX____TWO____NINE____ZERO______FOUR____SIX______ONE__.
- dGDP + ATP => dGTP + ADP in the cytosol. nucleoside diphosphate kinase, encoded by gp_EGV__NINE____THREE____FIVE____EIGHT____EIGHT______FOUR____SIX______ONE__ or gp_EGW__ZERO____FOUR____FOUR____TWO____FIVE______FOUR____SIX______ONE__ or gp_EGW__ONE____ONE____TWO____SIX____ONE______FOUR____SIX______ONE__ or gp_EGV__NINE____FIVE____ZERO____FIVE____TWO______FOUR____SIX______ONE__ or gp_EGW__ONE____ONE____ZERO____ZERO____NINE______FOUR____SIX______ONE__ or gp_EGW__ZERO____SIX____ZERO____SEVEN____EIGHT______FOUR____SIX______ONE__ or gp_EGW__ZERO____EIGHT____TWO____SIX____EIGHT______FOUR____SIX______ONE__ or gp_EGW__ZERO____SEVEN____SIX____SEVEN____FOUR______FOUR____SIX______ONE__ or gp_EGW__ZERO____FOUR____THREE____SIX____FIVE______FOUR____SIX______ONE__ or gp_EGW__ZERO____THREE____FOUR____SEVEN____SEVEN______FOUR____SIX______ONE__ or gp_EGW__ZERO____EIGHT____TWO____SIX____SEVEN______FOUR____SIX______ONE__ or gp_EGV__NINE____EIGHT____SEVEN____FOUR____SEVEN______FOUR____SIX______ONE__ or gp_EGV__NINE____NINE____SEVEN____FIVE____ONE______FOUR____SIX______ONE__ or gp_EGW__ZERO____ONE____TWO____FIVE____FIVE______FOUR____SIX______ONE__ or gp_EGV__NINE____EIGHT____EIGHT____FIVE____THREE______FOUR____SIX______ONE__ or gp_EGW__ZERO____TWO____ZERO____EIGHT____SEVEN______FOUR____SIX______ONE__ or gp_EGW__ZERO____FIVE____FOUR____SIX____SEVEN______FOUR____SIX______ONE__ or gp_EGW__ZERO____TWO____SIX____SIX____ZERO______FOUR____SIX______ONE__ or gp_EGW__ONE____THREE____NINE____THREE____THREE______FOUR____SIX______ONE__ or gp_EGV__NINE____TWO____ONE____FOUR____TWO______FOUR____SIX______ONE__.

1,4-dichlorobenzene degradation
- 2-chloro-trans-dienelactone + H2O => 2-chloromaleylacetate + H+ in the cytosol. 2-chloro-trans-dienelactone hydrolase, encoded by gp_EGW__ZERO____FIVE____TWO____TWO____SEVEN______FOUR____SIX______ONE__.

sophorosyloxydocosanoate deacetylation
- 13-sophorosyloxydocosanoate 6',6''-diacetate + H2O => H+ + 13-[O(2')-β-D-glucopyranosyl-β-D-glucopyranosyloxy]docosanoate O(6'')-acetate + acetate in the cytosol. 13-sophorosyloxydocosanoate 6',6''-diacetate-esterase, encoded by gp_EGV__NINE____SEVEN____NINE____FIVE____TWO______FOUR____SIX______ONE__.
- 13-[O(2')-β-D-glucopyranosyl-β-D-glucopyranosyloxy]docosanoate O(6'')-acetate + H2O => H+ + sophorosyloxydocosanoate + acetate in the cytosol. 13-[O(2')-β-D-glucopyranosyl-β-D-glucopyranosyloxy]docosanoate O(6'')-acetate-esterase, encoded by gp_EGV__NINE____SEVEN____NINE____FIVE____TWO______FOUR____SIX______ONE__.

tetrahydrofolate biosynthesis
- a 7,8-dihydrofolate + NADPH + H+ => a tetrahydrofolate + NADP+ in the cytosol. dihydrofolate reductase, encoded by gp_EGW__ONE____ONE____FIVE____ZERO____FOUR______FOUR____SIX______ONE__.

vancomycin resistance I
- pyruvate + NADH + H+ => (R)-lactate + NAD+ in the cytosol. D-lactate dehydrogenase, encoded by gp_EGW__ONE____TWO____NINE____EIGHT____SEVEN______FOUR____SIX______ONE__.

eumelanin biosynthesis
- L-dopachrome => 5,6-dihydroxyindole-2-carboxylate in the cytosol. L-dopachrome tautomerase, encoded by gp_EGW__ONE____TWO____ONE____FIVE____TWO______FOUR____SIX______ONE__ or gp_EGW__ONE____TWO____ONE____FIVE____SEVEN______FOUR____SIX______ONE__ or gp_EGV__NINE____FOUR____FOUR____FOUR____THREE______FOUR____SIX______ONE__ or gp_EGV__NINE____NINE____THREE____SIX____NINE______FOUR____SIX______ONE__.

dTDP-L-rhamnose biosynthesis
- dTDP-α-D-glucose => H2O + dTDP-4-dehydro-6-deoxy-α-D-glucopyranose in the cytosol. dTDP-glucose 4,6-dehydratase, encoded by gp_EGV__NINE____FOUR____FOUR____FOUR____TWO______FOUR____SIX______ONE__.

dTDP-N-acetylthomosamine biosynthesis
- dTDP-α-D-glucose => H2O + dTDP-4-dehydro-6-deoxy-α-D-glucopyranose in the cytosol. dTDP-glucose 4,6-dehydratase, encoded by gp_EGV__NINE____FOUR____FOUR____FOUR____TWO______FOUR____SIX______ONE__.

dTDP-4-O-demethyl-beta-L-noviose biosynthesis
- dTDP-α-D-glucose => H2O + dTDP-4-dehydro-6-deoxy-α-D-glucopyranose in the cytosol. dTDP-glucose 4,6-dehydratase, encoded by gp_EGV__NINE____FOUR____FOUR____FOUR____TWO______FOUR____SIX______ONE__.

dTDP-3-acetamido-alpha-D-fucose biosynthesis
- dTDP-α-D-glucose => H2O + dTDP-4-dehydro-6-deoxy-α-D-glucopyranose in the cytosol. dTDP-glucose 4,6-dehydratase, encoded by gp_EGV__NINE____FOUR____FOUR____FOUR____TWO______FOUR____SIX______ONE__.

dTDP-3-acetamido-3,6-dideoxy-alpha-D-glucose biosynthesis
- dTDP-α-D-glucose => H2O + dTDP-4-dehydro-6-deoxy-α-D-glucopyranose in the cytosol. dTDP-glucose 4,6-dehydratase, encoded by gp_EGV__NINE____FOUR____FOUR____FOUR____TWO______FOUR____SIX______ONE__.

dTDP-L-daunosamine biosynthesis
- dTDP-α-D-glucose => H2O + dTDP-4-dehydro-6-deoxy-α-D-glucopyranose in the cytosol. dTDP-glucose 4,6-dehydratase, encoded by gp_EGV__NINE____FOUR____FOUR____FOUR____TWO______FOUR____SIX______ONE__.

dTDP-D-beta-fucofuranose biosynthesis
- dTDP-α-D-glucose => H2O + dTDP-4-dehydro-6-deoxy-α-D-glucopyranose in the cytosol. dTDP-glucose 4,6-dehydratase, encoded by gp_EGV__NINE____FOUR____FOUR____FOUR____TWO______FOUR____SIX______ONE__.

dTDP-D-desosamine biosynthesis
- dTDP-α-D-glucose => H2O + dTDP-4-dehydro-6-deoxy-α-D-glucopyranose in the cytosol. dTDP-glucose 4,6-dehydratase, encoded by gp_EGV__NINE____FOUR____FOUR____FOUR____TWO______FOUR____SIX______ONE__.

dTDP-L-megosamine biosynthesis
- dTDP-α-D-glucose => H2O + dTDP-4-dehydro-6-deoxy-α-D-glucopyranose in the cytosol. dTDP-glucose 4,6-dehydratase, encoded by gp_EGV__NINE____FOUR____FOUR____FOUR____TWO______FOUR____SIX______ONE__.

dTDP-D-olivose, dTDP-D-oliose and dTDP-D-mycarose biosynthesis
- dTDP-α-D-glucose => H2O + dTDP-4-dehydro-6-deoxy-α-D-glucopyranose in the cytosol. dTDP-glucose 4,6-dehydratase, encoded by gp_EGV__NINE____FOUR____FOUR____FOUR____TWO______FOUR____SIX______ONE__.

dTDP-beta-L-digitoxose biosynthesis
- dTDP-α-D-glucose => H2O + dTDP-4-dehydro-6-deoxy-α-D-glucopyranose in the cytosol. dTDP-glucose 4,6-dehydratase, encoded by gp_EGV__NINE____FOUR____FOUR____FOUR____TWO______FOUR____SIX______ONE__.

dTDP-D-ravidosamine and dTDP-4-acetyl-D-ravidosamine biosynthesis
- dTDP-α-D-glucose => H2O + dTDP-4-dehydro-6-deoxy-α-D-glucopyranose in the cytosol. dTDP-glucose 4,6-dehydratase, encoded by gp_EGV__NINE____FOUR____FOUR____FOUR____TWO______FOUR____SIX______ONE__.

dTDP-L-olivose biosynthesis
- dTDP-α-D-glucose => H2O + dTDP-4-dehydro-6-deoxy-α-D-glucopyranose in the cytosol. dTDP-glucose 4,6-dehydratase, encoded by gp_EGV__NINE____FOUR____FOUR____FOUR____TWO______FOUR____SIX______ONE__.

dTDP-D-forosamine biosynthesis
- dTDP-α-D-glucose => H2O + dTDP-4-dehydro-6-deoxy-α-D-glucopyranose in the cytosol. dTDP-glucose 4,6-dehydratase, encoded by gp_EGV__NINE____FOUR____FOUR____FOUR____TWO______FOUR____SIX______ONE__.

dTDP-beta-L-4-epi-vancosamine biosynthesis
- dTDP-α-D-glucose => H2O + dTDP-4-dehydro-6-deoxy-α-D-glucopyranose in the cytosol. dTDP-glucose 4,6-dehydratase, encoded by gp_EGV__NINE____FOUR____FOUR____FOUR____TWO______FOUR____SIX______ONE__.

dTDP-alpha-D-mycaminose biosynthesis
- dTDP-α-D-glucose => H2O + dTDP-4-dehydro-6-deoxy-α-D-glucopyranose in the cytosol. dTDP-glucose 4,6-dehydratase, encoded by gp_EGV__NINE____FOUR____FOUR____FOUR____TWO______FOUR____SIX______ONE__.

dTDP-N-acetylviosamine biosynthesis
- dTDP-α-D-glucose => H2O + dTDP-4-dehydro-6-deoxy-α-D-glucopyranose in the cytosol. dTDP-glucose 4,6-dehydratase, encoded by gp_EGV__NINE____FOUR____FOUR____FOUR____TWO______FOUR____SIX______ONE__.

dTDP-6-deoxy-alpha-D-allose biosynthesis
- dTDP-α-D-glucose => H2O + dTDP-4-dehydro-6-deoxy-α-D-glucopyranose in the cytosol. dTDP-glucose 4,6-dehydratase, encoded by gp_EGV__NINE____FOUR____FOUR____FOUR____TWO______FOUR____SIX______ONE__.

dTDP-L-mycarose biosynthesis
- dTDP-α-D-glucose => H2O + dTDP-4-dehydro-6-deoxy-α-D-glucopyranose in the cytosol. dTDP-glucose 4,6-dehydratase, encoded by gp_EGV__NINE____FOUR____FOUR____FOUR____TWO______FOUR____SIX______ONE__.

fatty acid beta-oxidation III (unsaturated, odd number)
- a (3Z)-alk-3-enoyl-CoA <=> a trans-2-enoyl-CoA in the cytosol. Δ3-cis-Δ2-trans-enoyl-CoA isomerase, encoded by gp_EGV__NINE____FIVE____NINE____ZERO____ZERO______FOUR____SIX______ONE__ or gp_EGV__NINE____EIGHT____TWO____TWO____FIVE______FOUR____SIX______ONE__ or gp_EGW__ONE____ONE____TWO____ONE____TWO______FOUR____SIX______ONE__ or gp_EGW__ZERO____NINE____SEVEN____FOUR____FIVE______FOUR____SIX______ONE__.

enterobactin biosynthesis
- an apo-[EntB aryl-carrier protein] + CoA => a holo-[EntB aryl-carrier protein] + adenosine 3',5'-bisphosphate + H+ in the cytosol. holo-[acyl-carrier-protein] synthase, encoded by gp_EGV__NINE____TWO____EIGHT____SEVEN____FOUR______FOUR____SIX______ONE__ or gp_EGW__ZERO____NINE____SIX____FOUR____NINE______FOUR____SIX______ONE__.
- CoA + an apo-[EntF L-seryl-carrier protein] => a holo-[EntF L-seryl-carrier protein] + adenosine 3',5'-bisphosphate + H+ in the cytosol. holo-[acyl-carrier-protein] synthase, encoded by gp_EGV__NINE____TWO____EIGHT____SEVEN____FOUR______FOUR____SIX______ONE__ or gp_EGW__ZERO____NINE____SIX____FOUR____NINE______FOUR____SIX______ONE__.

estradiol biosynthesis I (via estrone)
- estrone + NAD(P)H + H+ => 17β-estradiol + NAD(P)+ in the cytosol. estradiol-17β dehydrogenase / estrone reductase, encoded by gp_EGW__ZERO____TWO____TWO____FIVE____FIVE______FOUR____SIX______ONE__ or gp_EGW__ONE____FOUR____ZERO____FIVE____ONE______FOUR____SIX______ONE__ or gp_EGW__ONE____FOUR____ZERO____FIVE____THREE______FOUR____SIX______ONE__ or gp_EGW__ONE____TWO____FOUR____EIGHT____FOUR______FOUR____SIX______ONE__ or gp_EGW__ONE____THREE____ONE____ONE____FOUR______FOUR____SIX______ONE__ or gp_EGV__NINE____FOUR____ONE____TWO____FIVE______FOUR____SIX______ONE__ or gp_EGW__ZERO____EIGHT____ZERO____FOUR____SIX______FOUR____SIX______ONE__ or gp_EGW__ZERO____SIX____ONE____SIX____SEVEN______FOUR____SIX______ONE__ or gp_EGW__ZERO____EIGHT____SIX____FIVE____SEVEN______FOUR____SIX______ONE__ or gp_EGV__NINE____FOUR____ONE____THREE____EIGHT______FOUR____SIX______ONE__ or gp_EGW__ZERO____FIVE____SIX____ONE____ZERO______FOUR____SIX______ONE__ or gp_EGW__ONE____TWO____FOUR____EIGHT____FIVE______FOUR____SIX______ONE__ or gp_EGW__ZERO____TWO____THREE____THREE____ZERO______FOUR____SIX______ONE__ or gp_EGW__ZERO____NINE____ZERO____NINE____EIGHT______FOUR____SIX______ONE__ or gp_EGV__NINE____NINE____FOUR____SEVEN____SIX______FOUR____SIX______ONE__ or gp_EGW__ONE____TWO____FOUR____EIGHT____SIX______FOUR____SIX______ONE__ or gp_EGW__ONE____TWO____FOUR____EIGHT____THREE______FOUR____SIX______ONE__ or gp_EGW__ONE____FOUR____FOUR____EIGHT____FOUR______FOUR____SIX______ONE__ or gp_EGW__ONE____FOUR____ZERO____FIVE____TWO______FOUR____SIX______ONE__.

choline biosynthesis I
- ethanolamine + ATP => H+ + O-phosphoethanolamine + ADP in the cytosol. ethanolamine kinase, encoded by gp_EGW__ONE____THREE____SEVEN____SEVEN____NINE______FOUR____SIX______ONE__ or gp_EGW__ZERO____TWO____TWO____FOUR____ZERO______FOUR____SIX______ONE__ or gp_EGW__ONE____THREE____SEVEN____EIGHT____ZERO______FOUR____SIX______ONE__ or gp_EGW__ONE____TWO____THREE____SIX____ZERO______FOUR____SIX______ONE__ or gp_EGW__ONE____FOUR____ZERO____FOUR____TWO______FOUR____SIX______ONE__ or gp_EGV__NINE____SEVEN____EIGHT____SEVEN____ZERO______FOUR____SIX______ONE__.
- phosphocholine + H2O => choline + phosphate in the cytosol. phosphocholine phosphatase, encoded by gp_EGW__ZERO____ONE____SEVEN____SIX____SEVEN______FOUR____SIX______ONE__.

polyphosphate metabolism
- H2O => phosphate in the cytosol. exopolyphosphatase, encoded by gp_EGW__ZERO____FOUR____FIVE____ZERO____FOUR______FOUR____SIX______ONE__ or gp_EGV__NINE____FOUR____EIGHT____ONE____NINE______FOUR____SIX______ONE__ or gp_EGW__ONE____FOUR____THREE____ZERO____SIX______FOUR____SIX______ONE__ or gp_EGW__ZERO____FOUR____FIVE____ZERO____TWO______FOUR____SIX______ONE__ or gp_EGW__ZERO____FOUR____FIVE____ZERO____THREE______FOUR____SIX______ONE__.

flavin biosynthesis IV (mammalian)
- ATP + FMN + H+ => FAD + diphosphate in the cytosol. FMN adenylyltransferase, encoded by gp_EGV__NINE____EIGHT____ONE____ZERO____ZERO______FOUR____SIX______ONE__.

flavin biosynthesis II (archaea)
- ATP + FMN + H+ => FAD + diphosphate in the cytosol. FMN adenylyltransferase, encoded by gp_EGV__NINE____EIGHT____ONE____ZERO____ZERO______FOUR____SIX______ONE__.

flavin biosynthesis I (bacteria and plants)
- ATP + FMN + H+ => FAD + diphosphate in the cytosol. FMN adenylyltransferase, encoded by gp_EGV__NINE____EIGHT____ONE____ZERO____ZERO______FOUR____SIX______ONE__.

flavin biosynthesis III (fungi)
- ATP + FMN + H+ => FAD + diphosphate in the cytosol. FMN adenylyltransferase, encoded by gp_EGV__NINE____EIGHT____ONE____ZERO____ZERO______FOUR____SIX______ONE__.

paspaline biosynthesis
- (2E,6E)-farnesyl diphosphate + isopentenyl diphosphate => geranylgeranyl diphosphate + diphosphate in the cytosol. farnesyltranstransferase, encoded by gp_EGW__ONE____ZERO____THREE____FIVE____SEVEN______FOUR____SIX______ONE__ or gp_EGW__ZERO____ZERO____EIGHT____NINE____FIVE______FOUR____SIX______ONE__ or gp_EGW__ZERO____ONE____THREE____ONE____SIX______FOUR____SIX______ONE__ or gp_EGW__ZERO____TWO____TWO____ONE____ONE______FOUR____SIX______ONE__.

plaunotol biosynthesis
- (2E,6E)-farnesyl diphosphate + isopentenyl diphosphate => geranylgeranyl diphosphate + diphosphate in the cytosol. farnesyltranstransferase, encoded by gp_EGW__ONE____ZERO____THREE____FIVE____SEVEN______FOUR____SIX______ONE__ or gp_EGW__ZERO____ZERO____EIGHT____NINE____FIVE______FOUR____SIX______ONE__ or gp_EGW__ZERO____ONE____THREE____ONE____SIX______FOUR____SIX______ONE__ or gp_EGW__ZERO____TWO____TWO____ONE____ONE______FOUR____SIX______ONE__.

methyl phomopsenoate biosynthesis
- geranyl diphosphate + isopentenyl diphosphate => (2E,6E)-farnesyl diphosphate + diphosphate in the cytosol. farnesyl diphosphate synthase, encoded by gp_EGW__ZERO____ZERO____EIGHT____NINE____FIVE______FOUR____SIX______ONE__ or gp_EGV__NINE____EIGHT____ZERO____SEVEN____FIVE______FOUR____SIX______ONE__.
- (2E,6E)-farnesyl diphosphate + isopentenyl diphosphate => geranylgeranyl diphosphate + diphosphate in the cytosol. farnesyltranstransferase, encoded by gp_EGW__ONE____ZERO____THREE____FIVE____SEVEN______FOUR____SIX______ONE__ or gp_EGW__ZERO____ZERO____EIGHT____NINE____FIVE______FOUR____SIX______ONE__ or gp_EGW__ZERO____ONE____THREE____ONE____SIX______FOUR____SIX______ONE__ or gp_EGW__ZERO____TWO____TWO____ONE____ONE______FOUR____SIX______ONE__.

brassicicene C biosynthesis
- (2E,6E)-farnesyl diphosphate + isopentenyl diphosphate => geranylgeranyl diphosphate + diphosphate in the cytosol. farnesyltranstransferase, encoded by gp_EGW__ONE____ZERO____THREE____FIVE____SEVEN______FOUR____SIX______ONE__ or gp_EGW__ZERO____ZERO____EIGHT____NINE____FIVE______FOUR____SIX______ONE__ or gp_EGW__ZERO____ONE____THREE____ONE____SIX______FOUR____SIX______ONE__ or gp_EGW__ZERO____TWO____TWO____ONE____ONE______FOUR____SIX______ONE__.

ophiobolin F biosynthesis
- (2E,6E)-farnesyl diphosphate + isopentenyl diphosphate => geranylgeranyl diphosphate + diphosphate in the cytosol. farnesyltranstransferase, encoded by gp_EGW__ONE____ZERO____THREE____FIVE____SEVEN______FOUR____SIX______ONE__ or gp_EGW__ZERO____ZERO____EIGHT____NINE____FIVE______FOUR____SIX______ONE__ or gp_EGW__ZERO____ONE____THREE____ONE____SIX______FOUR____SIX______ONE__ or gp_EGW__ZERO____TWO____TWO____ONE____ONE______FOUR____SIX______ONE__.

fusicoccin A biosynthesis
- (2E,6E)-farnesyl diphosphate + isopentenyl diphosphate => geranylgeranyl diphosphate + diphosphate in the cytosol. farnesyltranstransferase, encoded by gp_EGW__ONE____ZERO____THREE____FIVE____SEVEN______FOUR____SIX______ONE__ or gp_EGW__ZERO____ZERO____EIGHT____NINE____FIVE______FOUR____SIX______ONE__ or gp_EGW__ZERO____ONE____THREE____ONE____SIX______FOUR____SIX______ONE__ or gp_EGW__ZERO____TWO____TWO____ONE____ONE______FOUR____SIX______ONE__.

geranylgeranyl diphosphate biosynthesis
- (2E,6E)-farnesyl diphosphate + isopentenyl diphosphate => geranylgeranyl diphosphate + diphosphate in the cytosol. farnesyltranstransferase, encoded by gp_EGW__ONE____ZERO____THREE____FIVE____SEVEN______FOUR____SIX______ONE__ or gp_EGW__ZERO____ZERO____EIGHT____NINE____FIVE______FOUR____SIX______ONE__ or gp_EGW__ZERO____ONE____THREE____ONE____SIX______FOUR____SIX______ONE__ or gp_EGW__ZERO____TWO____TWO____ONE____ONE______FOUR____SIX______ONE__.

quercetin sulfate biosynthesis
- quercetin + 3'-phosphoadenylyl-sulfate => H+ + adenosine 3',5'-bisphosphate + quercetin 3-sulfate in the cytosol. flavonol 3-sulfotransferase, encoded by gp_EGW__ONE____TWO____EIGHT____FIVE____THREE______FOUR____SIX______ONE__.

sucrose degradation VII (sucrose 3-dehydrogenase)
- β-D-fructofuranose + ATP => H+ + β-D-fructofuranose 6-phosphate + ADP in the cytosol. fructokinase, encoded by gp_EGV__NINE____THREE____SEVEN____EIGHT____FOUR______FOUR____SIX______ONE__ or gp_EGV__NINE____FIVE____EIGHT____SIX____TWO______FOUR____SIX______ONE__ or gp_EGW__ZERO____EIGHT____SIX____TWO____SIX______FOUR____SIX______ONE__ or gp_EGV__NINE____THREE____SEVEN____EIGHT____THREE______FOUR____SIX______ONE__ or gp_EGV__NINE____SIX____THREE____FOUR____ZERO______FOUR____SIX______ONE__ or gp_EGW__ZERO____TWO____FOUR____TWO____ZERO______FOUR____SIX______ONE__ or gp_EGV__NINE____SIX____FOUR____EIGHT____NINE______FOUR____SIX______ONE__.

sucrose degradation IV (sucrose phosphorylase)
- β-D-fructofuranose + ATP => H+ + β-D-fructofuranose 6-phosphate + ADP in the cytosol. fructokinase, encoded by gp_EGV__NINE____THREE____SEVEN____EIGHT____FOUR______FOUR____SIX______ONE__ or gp_EGV__NINE____FIVE____EIGHT____SIX____TWO______FOUR____SIX______ONE__ or gp_EGW__ZERO____EIGHT____SIX____TWO____SIX______FOUR____SIX______ONE__ or gp_EGV__NINE____THREE____SEVEN____EIGHT____THREE______FOUR____SIX______ONE__ or gp_EGV__NINE____SIX____THREE____FOUR____ZERO______FOUR____SIX______ONE__ or gp_EGW__ZERO____TWO____FOUR____TWO____ZERO______FOUR____SIX______ONE__ or gp_EGV__NINE____SIX____FOUR____EIGHT____NINE______FOUR____SIX______ONE__.
- α-D-glucopyranose 1-phosphate <=> D-glucopyranose 6-phosphate in the cytosol. phosphoglucomutase, encoded by gp_EGW__ZERO____FIVE____THREE____SIX____NINE______FOUR____SIX______ONE__ or gp_EGV__NINE____FOUR____FIVE____ONE____SIX______FOUR____SIX______ONE__ or gp_EGW__ZERO____NINE____SIX____SIX____TWO______FOUR____SIX______ONE__ or gp_EGW__ZERO____ONE____ZERO____TWO____ONE______FOUR____SIX______ONE__ or gp_EGW__ZERO____SEVEN____FOUR____ZERO____NINE______FOUR____SIX______ONE__.

sucrose degradation I (sucrose phosphotransferase)
- β-D-fructofuranose + ATP => H+ + β-D-fructofuranose 6-phosphate + ADP in the cytosol. fructokinase, encoded by gp_EGV__NINE____THREE____SEVEN____EIGHT____FOUR______FOUR____SIX______ONE__ or gp_EGV__NINE____FIVE____EIGHT____SIX____TWO______FOUR____SIX______ONE__ or gp_EGW__ZERO____EIGHT____SIX____TWO____SIX______FOUR____SIX______ONE__ or gp_EGV__NINE____THREE____SEVEN____EIGHT____THREE______FOUR____SIX______ONE__ or gp_EGV__NINE____SIX____THREE____FOUR____ZERO______FOUR____SIX______ONE__ or gp_EGW__ZERO____TWO____FOUR____TWO____ZERO______FOUR____SIX______ONE__ or gp_EGV__NINE____SIX____FOUR____EIGHT____NINE______FOUR____SIX______ONE__.

mannitol cycle
- β-D-fructofuranose + ATP => H+ + β-D-fructofuranose 6-phosphate + ADP in the cytosol. fructokinase, encoded by gp_EGV__NINE____THREE____SEVEN____EIGHT____FOUR______FOUR____SIX______ONE__ or gp_EGV__NINE____FIVE____EIGHT____SIX____TWO______FOUR____SIX______ONE__ or gp_EGW__ZERO____EIGHT____SIX____TWO____SIX______FOUR____SIX______ONE__ or gp_EGV__NINE____THREE____SEVEN____EIGHT____THREE______FOUR____SIX______ONE__ or gp_EGV__NINE____SIX____THREE____FOUR____ZERO______FOUR____SIX______ONE__ or gp_EGW__ZERO____TWO____FOUR____TWO____ZERO______FOUR____SIX______ONE__ or gp_EGV__NINE____SIX____FOUR____EIGHT____NINE______FOUR____SIX______ONE__.

D-sorbitol degradation I
- β-D-fructofuranose + ATP => H+ + β-D-fructofuranose 6-phosphate + ADP in the cytosol. fructokinase, encoded by gp_EGV__NINE____THREE____SEVEN____EIGHT____FOUR______FOUR____SIX______ONE__ or gp_EGV__NINE____FIVE____EIGHT____SIX____TWO______FOUR____SIX______ONE__ or gp_EGW__ZERO____EIGHT____SIX____TWO____SIX______FOUR____SIX______ONE__ or gp_EGV__NINE____THREE____SEVEN____EIGHT____THREE______FOUR____SIX______ONE__ or gp_EGV__NINE____SIX____THREE____FOUR____ZERO______FOUR____SIX______ONE__ or gp_EGW__ZERO____TWO____FOUR____TWO____ZERO______FOUR____SIX______ONE__ or gp_EGV__NINE____SIX____FOUR____EIGHT____NINE______FOUR____SIX______ONE__.
- D-sorbitol + NAD+ <=> keto-D-fructose + NADH + H+ in the cytosol. D-sorbitol 2-dehydrogenase, encoded by gp_EGV__NINE____SEVEN____ONE____EIGHT____FOUR______FOUR____SIX______ONE__.

4-aminobutanoate degradation III
- 4-aminobutanoate + 2-oxoglutarate <=> succinate semialdehyde + L-glutamate in the cytosol. 4-aminobutyrate aminotransferase, encoded by gp_EGV__NINE____SIX____NINE____ZERO____ONE______FOUR____SIX______ONE__.

4-aminobutanoate degradation I
- 4-aminobutanoate + 2-oxoglutarate <=> succinate semialdehyde + L-glutamate in the cytosol. 4-aminobutyrate aminotransferase, encoded by gp_EGV__NINE____SIX____NINE____ZERO____ONE______FOUR____SIX______ONE__.
- succinate semialdehyde + H2O + NAD+ => succinate + NADH + 2 H+ in the cytosol. succinate semialdehyde dehydrogenase (NAD+), encoded by gp_EGV__NINE____FOUR____THREE____ONE____THREE______FOUR____SIX______ONE__ or gp_EGV__NINE____SEVEN____SEVEN____THREE____NINE______FOUR____SIX______ONE__.

4-aminobutanoate degradation V
- 4-aminobutanoate + 2-oxoglutarate <=> succinate semialdehyde + L-glutamate in the cytosol. 4-aminobutyrate aminotransferase, encoded by gp_EGV__NINE____SIX____NINE____ZERO____ONE______FOUR____SIX______ONE__.

nicotine degradation I (pyridine pathway)
- 2-oxoglutaramate + H2O => 2-oxoglutarate + ammonium in the cytosol. 2-oxoglutaramate amidase, encoded by gp_EGW__ZERO____FIVE____EIGHT____EIGHT____SEVEN______FOUR____SIX______ONE__ or gp_EGW__ZERO____SIX____ZERO____NINE____TWO______FOUR____SIX______ONE__.
- 4-aminobutanoate + 2-oxoglutarate <=> succinate semialdehyde + L-glutamate in the cytosol. 4-aminobutyrate aminotransferase, encoded by gp_EGV__NINE____SIX____NINE____ZERO____ONE______FOUR____SIX______ONE__.

4-aminobutanoate degradation II
- 4-aminobutanoate + 2-oxoglutarate <=> succinate semialdehyde + L-glutamate in the cytosol. 4-aminobutyrate aminotransferase, encoded by gp_EGV__NINE____SIX____NINE____ZERO____ONE______FOUR____SIX______ONE__.

tetrahydrofolate salvage from 5,10-methenyltetrahydrofolate
- a 5,10-methenyltetrahydrofolate + H2O <=> a 10-formyltetrahydrofolate + H+ in the cytosol. methenyltetrahydrofolate cyclohydrolase, encoded by gp_EGV__NINE____FIVE____NINE____THREE____SIX______FOUR____SIX______ONE__ or gp_EGW__ZERO____ONE____ZERO____ZERO____THREE______FOUR____SIX______ONE__ or gp_EGW__ZERO____NINE____NINE____SIX____TWO______FOUR____SIX______ONE__ or gp_EGW__ONE____ZERO____NINE____FIVE____ONE______FOUR____SIX______ONE__ or gp_EGV__NINE____TWO____ONE____EIGHT____NINE______FOUR____SIX______ONE__ or gp_EGV__NINE____NINE____SEVEN____SIX____FIVE______FOUR____SIX______ONE__.
- a 10-formyltetrahydrofolate + N1-(5-phospho-β-D-ribosyl)glycinamide <=> a tetrahydrofolate + N2-formyl-N1-(5-phospho-β-D-ribosyl)glycinamide + H+ in the cytosol. phosphoribosylglycinamide formyltransferase 1, encoded by gp_EGW__ZERO____ONE____FOUR____EIGHT____FIVE______FOUR____SIX______ONE__.

glycine biosynthesis II
- a [glycine-cleavage complex H protein] N6-lipoyl-L-lysine + glycine + H+ <=> a [glycine-cleavage complex H protein] N6-aminomethyldihydrolipoyl-L-lysine + CO2 in the cytosol. glycine decarboxylase, encoded by gp_EGV__NINE____SEVEN____THREE____TWO____THREE______FOUR____SIX______ONE__.

GDP-D-rhamnose biosynthesis
- GDP-α-D-mannose => GDP-4-dehydro-α-D-rhamnose + H2O in the cytosol. GDP-mannose 4,6-dehydratase, encoded by gp_EGV__NINE____NINE____TWO____THREE____SIX______FOUR____SIX______ONE__.
- GDP-4-dehydro-α-D-rhamnose + NAD(P)H + H+ => GDP-α-D-rhamnose + NAD(P)+ in the cytosol. GDP-4-dehydro-D-rhamnose reductase, encoded by gp_EGW__ONE____THREE____SEVEN____SEVEN____ONE______FOUR____SIX______ONE__.

GDP-6-deoxy-D-talose biosynthesis
- GDP-α-D-mannose => GDP-4-dehydro-α-D-rhamnose + H2O in the cytosol. GDP-mannose 4,6-dehydratase, encoded by gp_EGV__NINE____NINE____TWO____THREE____SIX______FOUR____SIX______ONE__.
- GDP-4-dehydro-α-D-rhamnose + NAD(P)H + H+ => GDP-6-deoxy-α-D-talose + NAD(P)+ in the cytosol. GDP-4-dehydro-D-rhamnose reductase, encoded by gp_EGW__ONE____THREE____SEVEN____SEVEN____ONE______FOUR____SIX______ONE__.

GDP-L-colitose biosynthesis
- GDP-α-D-mannose => GDP-4-dehydro-α-D-rhamnose + H2O in the cytosol. GDP-mannose 4,6-dehydratase, encoded by gp_EGV__NINE____NINE____TWO____THREE____SIX______FOUR____SIX______ONE__.